AGORA2 Streptococcus agalactiae FSL F2 343: Miscellaneous
Organism: Streptococcus agalactiae FSL F2 343
9 reactions and 13 genes.

- L-arginine + Glyceraldehyde 3-phosphate <=> proton + L-N2-(2-Carboxyethyl)arginine + hydrogenphosphate in the cytosol. D-Glyceraldehyde 3-phosphate phosphatase, encoded by SAG0042_RS112135 or WP_001226236.1 or WP_000357881.1 or SAG0042_RS112020.
- Carbon dioxide + Water <=> proton + Bicarbonate in the cytosol. Carboxylic Acid Dissociation (EC 4.2.1.1), encoded by SAG0042_RS114980 or (WP_000214745.1 or QOR44_RS02155).
- tRNA-Containing-N7-Methylguanine + S-Adenosyl-L-homocysteine + proton <=> tRNA-Guanine + S-Adenosyl-L-methionine in the cytosol. S-Adenosyl-L-Methionine:tRNA Guanine N7-Methyltransferase; (EC 2.1.1.33), encoded by WP_000670030.1 or WP_000020264.1.
- 2-Hydroxymethylnaphthalene + Nicotinamide adenine dinucleotide <=> 2-Naphthaldehyde + proton + Nicotinamide adenine dinucleotide - reduced in the cytosol. alcohol:NAD+ oxidoreductase, encoded by QOR44_RS07990 or SAG0042_RS116510 or SAG0042_RS116505.
- 1-Hydroxymethylnaphthalene + Nicotinamide adenine dinucleotide <=> 1-Naphthaldehyde + proton + Nicotinamide adenine dinucleotide - reduced in the cytosol. alcohol:NAD+ oxidoreductase, encoded by SAG0042_RS116505 or SAG0042_RS116510 or QOR44_RS07990.
- Primary alcohol + Nicotinamide adenine dinucleotide <=> Aldehyde + proton + Nicotinamide adenine dinucleotide - reduced in the cytosol. primary_alcohol:NAD+ oxidoreductase, encoded by SAG0042_RS116510 or SAG0042_RS116505 or QOR44_RS07990.
- Secondary alcohol + Nicotinamide adenine dinucleotide <=> proton + Ketone + Nicotinamide adenine dinucleotide - reduced in the cytosol. Secondary_alcohol:NAD+ oxidoreductase, encoded by SAG0042_RS116510 or SAG0042_RS116505 or QOR44_RS07990.
- D-tagatofuranose 6-phosphate(2-) + CTP <=> D-tagatofuranose 1,6-bisphosphate(4-) + CDP + proton in the cytosol. CTP:D-Tagatose 6-Phosphate 1-Phosphotransferase, encoded by SAG0042_RS118300.
- D-tagatofuranose 6-phosphate(2-) + ITP(3-) <=> D-tagatofuranose 1,6-bisphosphate(4-) + proton + IDP(3-) in the cytosol. ITP:D-Tagatose 6-Phosphate 1-Phosphotransferase, encoded by SAG0042_RS118300.